Cardiolipin Biosynthesis CL(16:0/16:0/i-17:0/i-20:0) (SMP0664063)

Organism: Rattus norvegicus
Category: Metabolite Pathway / Metabolic
Propagated by homology from SMP0223548

Summary:
Cardiolipin (CL) is an important component of the inner mitochondrial membrane where it constitutes about 20% of the total lipid composition. It is essential for the optimal function of numerous enzymes that are involved in mitochondrial energy metabolism (Wikipedia). Cardiolipin biosynthesis occurs mainly in the mitochondria, but there also exists an alternative synthesis route for CDP-diacylglycerol that takes place in the endoplasmic reticulum. This second route may supplement this pathway. All membrane-localized enzymes are coloured dark green in the image. First, dihydroxyacetone phosphate (or glycerone phosphate) from glycolysis is used by the cytosolic enzyme glycerol-3-phosphate dehydrogenase [NAD(+)] to synthesize sn-glycerol 3-phosphate. Second, the mitochondrial outer membrane enzyme glycerol-3-phosphate acyltransferase esterifies an acyl-group to the sn-1 position of sn-glycerol 3-phosphate to form 1-acyl-sn-glycerol 3-phosphate (lysophosphatidic acid or LPA). Third, the enzyme 1-acyl-sn-glycerol-3-phosphate acyltransferase converts LPA into phosphatidic acid (PA or 1,2-diacyl-sn-glycerol 3-phosphate) by esterifying an acyl-group to the sn-2 position of the glycerol backbone. PA is then transferred to the inner mitochondrial membrane to continue cardiolipin synthesis. Fourth, magnesium-dependent phosphatidate cytidylyltransferase catalyzes the conversion of PA into CDP-diacylglycerol. Fifth, CDP-diacylglycerol--glycerol-3-phosphate 3-phosphatidyltransferase synthesizes phosphatidylglycerophosphate (PGP). Sixth, phosphatidylglycerophosphatase and protein-tyrosine phosphatase dephosphorylates PGP to form phosphatidylglycerol (PG). Last, cardiolipin synthase catalyzes the synthesis of cardiolipin by transferring a phosphatidyl group from a second CDP-diacylglycerol to PG. It requires a divalent metal cation cofactor.

References:
PMID 15057822, PMID 22673903, PMID 15489334, PMID 15632090